biosintesis ubiquinona in an organism or community that the file does not name
Subsystem of p_salmonis62 (TeresaCoimbra/Biologia_Sistemas), a genome-scale metabolic model of an organism or community that the file does not name. It holds 9 reactions and 6 genes.

- S-Adenosyl-L-methionine + 2-Demethylmenaquinone 8 -> S-Adenosyl-homocysteine + H+ + Menaquinone 8 in the cytoplasm. S-adenosylmethione:2-demethylmenaquinone methyltransferase, encoded by 0000000.0.peg.422.
- S-Adenosyl-L-methionine + 2-Octaprenyl-6-methoxy-1,4-benzoquinone -> S-Adenosyl-homocysteine + 2-Octaprenyl-3-methyl-6-methoxy-1,4-benzoquinone + H+ in the cytoplasm. rxn03397_c0 (EC 2.1.1.201), encoded by 0000000.0.peg.422.
- NADPH + 2-Octaprenyl-3-methyl-6-methoxy-1,4-benzoquinone + O2 -> NADP + H2O + 2-Octaprenyl-3-methyl-5-hydroxy-6-methoxy-1,4-benzoquinone in the cytoplasm. 2-Octaprenyl-3-methyl-6-methoxy-1,4-benzoquinone ,NADPH2:oxygen (EC 1.14.13.-), encoded by 0000000.0.peg.778 and 0000000.0.peg.982.
- H+ + ATP + CoA + Succinylbenzoate -> Succinylbenzoyl-CoA + AMP + PPi in the cytoplasm. O-Succinylbenzoate:CoA ligase (AMP-forming) (EC 6.2.1.26), no gene assigned.
- Succinylbenzoyl-CoA -> CoA + 1-4-Dihydroxy-2-naphthoate in the cytoplasm. O-Succinylbenzoyl-CoA 1,4-dihydroxy-2-naphthoate-lyase (EC 4.1.3.36), no gene assigned.
- 1-4-Dihydroxy-2-naphthoate + Farnesylfarnesylgeraniol + H+ -> CO2 + 2-Demethylmenaquinol 8 + PPi in the cytoplasm. 1,4-dihydroxy-2-naphthoate octaprenyltransferase (EC 2.5.1.74), no gene assigned.
- 3-Octaprenyl-4-hydroxybenzoate + H+ -> 2-Octaprenylphenol + CO2 in the cytoplasm. Octaprenyl-hydroxybenzoate decarboxylase (EC 4.1.1.-), encoded by 0000000.0.peg.1110 and 0000000.0.peg.841.
- H+ + NADPH + 2-Octaprenylphenol + O2 -> NADP + H2O + 2-Octaprenyl-6-hydroxyphenol in the cytoplasm. rxn03394 (EC 1.14.13.-), encoded by 0000000.0.peg.419.
- Isochorismate + H+ + 2-Oxoglutarate -> SHCHC + Pyruvate + CO2 in the cytoplasm. isochorismate:2-oxoglutarate:cyclodienyltransferase(decarboxylating, (EC 2.5.1.64, 4.1.1.71, 4.1.3.-), no gene assigned.

Genes: 0000000.0.peg.422, 0000000.0.peg.1110, 0000000.0.peg.841, 0000000.0.peg.419, 0000000.0.peg.778, 0000000.0.peg.982